One subsystem of I46 (AGStecher/OMM12-Resource), a genome-scale metabolic model of [Clostridium] innocuum: 32 reactions and 2 genes.

- 2 H2O2 -> 2 H2O + O2 in the cytosol. hydrogen-peroxide:hydrogen-peroxide oxidoreductase (EC 1.11.1.6, 1.11.1.21), encoded by QQR25908_1. KEGG R00009; MetaNetX MNXR96455.
- H2O + NADP + 2,5-Dioxopentanoate <-> 2 H+ + 2-Oxoglutarate + NADPH in the cytosol. 2,5-dioxopentanoate:NADP+ 5-oxidoreductase (EC 1.2.1.3, 1.1.1.70), encoded by QQR27115_1. KEGG R00264; MetaNetX MNXR106443.
- H2O2 + Methanol -> 2 H2O + Formaldehyde in the cytosol. methanol:hydrogen-peroxide oxidoreductase (EC 1.11.1.6, 1.11.1.21), encoded by QQR25908_1. KEGG R00602; MetaNetX MNXR103159.
- H2O + NAD + Acetaldehyde -> 2 H+ + NADH + Acetate in the cytosol. Acetaldehyde:NAD+ oxidoreductase (EC 1.2.1.3, 1.1.1.70), encoded by QQR27115_1. KEGG R00710; MetaNetX MNXR95749.
- ATP + CoA + Acetate -> PPi + H+ + AMP + Acetyl-CoA in the cytosol. Acetate:CoA ligase (AMP-forming) (EC 6.2.1.1), no gene assigned. KEGG R00235; MetaNetX MNXR95413.
- ATP + Acetate -> PPi + Acetyl adenylate in the cytosol. ATP:acetate adenylyltransferase (EC 6.2.1.1), no gene assigned. KEGG R00316; MetaNetX MNXR105307.
- CoA + Acetyl adenylate -> H+ + AMP + Acetyl-CoA in the cytosol. acetyl adenylate:CoA acetyltransferase (EC 6.2.1.1), no gene assigned. KEGG R00236; MetaNetX MNXR105304.
- 2 H+ + NADH + beta-Alanine <-> H2O + NAD + 3-Aminopropanal in the cytosol. 3-aminopropanal:NAD+ oxidoreductase (EC 1.2.1.3, 1.1.1.70), encoded by QQR27115_1. KEGG R00904; MetaNetX MNXR95748.
- H2O + NAD + D-Glyceraldehyde -> 2 H+ + NADH + Glycerate in the cytosol. D-Glyceraldehyde:NAD+ oxidoreductase (EC 1.2.1.3, 1.1.1.70), encoded by QQR27115_1. KEGG R01752; MetaNetX MNXR100310.
- H2O + NADP + 4-Aminobutanal -> 2 H+ + NADPH + GABA in the cytosol. 4-Aminobutyraldehyde:NAD+ oxidoreductase (EC 1.2.1.3, 1.1.1.70), encoded by QQR27115_1. KEGG R01986; MetaNetX MNXR94991.
- H2O + NAD + 4-Aminobutanal -> 2 H+ + NADH + GABA in the cytosol. 4-aminobutanal:NAD+ 1-oxidoreductase (EC 1.2.1.3, 1.1.1.70), encoded by QQR27115_1. KEGG R02549; MetaNetX MNXR95191.
- 3 O2 + 2 3-Hydroxyanthranilate -> 3 H2O2 + Cinnavalininate in the cytosol. Hydorogen-peroxide:hydrogen-peroxide oxidoreductase (EC 1.11.1.6), encoded by QQR25908_1.
- H2O + NAD + Indoleacetaldehyde <-> 2 H+ + NADH + Indoleacetate in the cytosol. Indole-3-acetaldehyde:NAD+ oxidoreductase (EC 1.2.1.3, 1.1.1.70), encoded by QQR27115_1. KEGG R02678; MetaNetX MNXR95744.
- H2O + NAD + 2-Propyn-1-al <-> 2 H+ + NADH + Propynoate in the cytosol. 2-Propyn-1-al:NAD+ oxidoreductase (EC 1.2.1.3, 1.1.1.70), encoded by QQR27115_1. KEGG R02940; MetaNetX MNXR107839.
- 2 H2O + NAD + Glucurone -> 3 H+ + NADH + D-Glucarate in the cytosol. D-Glucuronolactone:NAD+ oxidoreductase (EC 1.2.1.3, 1.1.1.70), encoded by QQR27115_1. KEGG R02957; MetaNetX MNXR95753.
- H2O + NAD + 4-Trimethylammoniobutanal <-> 2 H+ + NADH + gamma-butyrobetaine in the cytosol. 4-Trimethylammoniobutanal:NAD+ 1-oxidoreductase (EC 1.2.1.3, 1.1.1.70), encoded by QQR27115_1. KEGG R03283; MetaNetX MNXR108074.
- H2O + NAD + Protocatechuatealdehyde <-> 2 H+ + NADH + Homoprotocatechuate in the cytosol. 3,4-Dihydroxyphenylacetaldehyde:NAD+ oxidoreductase (EC 1.2.1.3, 1.1.1.70), encoded by QQR27115_1. KEGG R03300; MetaNetX MNXR94831.
- H2O + NAD + 3-Oxo-2-methylpropanoate <-> 2 H+ + NADH + Methylmalonate in the cytosol. (S)-Methylmalonate semialdehyde:NAD+ oxidoreductase (EC 1.2.1.3, 1.1.1.70), encoded by QQR27115_1.
- H2O + NAD + Imidazole acetaldehyde <-> 2 H+ + NADH + 4-Imidazoleacetate in the cytosol. Imidazole acetaldehyde:NAD+ oxidoreductase (EC 1.2.1.3, 1.1.1.70), encoded by QQR27115_1. KEGG R04065; MetaNetX MNXR95745.
- H2O + NAD + 3alpha,7alpha-Dihydroxy-5beta-cholestan-26-al <-> 2 H+ + NADH + 3alpha,7alpha-Dihydroxy-5beta-cholestanate in the cytosol. 3alpha,7alpha-Dihydroxy-5beta-cholestan-26-al:NAD+ oxidoreductase (EC 1.2.1.3, 1.1.1.70), encoded by QQR27115_1. KEGG R04506; MetaNetX MNXR108934.
- H2O + NAD + 3,4-Dihydroxymandelaldehyde <-> 2 H+ + NADH + Dihydroxymandelic acid in the cytosol. 3,4-Dihydroxymandelaldehyde:NAD+ oxidoreductase (EC 1.2.1.3, 1.1.1.70), encoded by QQR27115_1. KEGG R04882; MetaNetX MNXR109188.
- H2O + NAD + 3-Methoxy-4-hydroxyphenylglycolaldehyde <-> 2 H+ + NADH + Vanillylmandelic acid in the cytosol. 3-Methoxy-4-hydroxyphenylglycolaldehyde:NAD+ oxidoreductase (EC 1.2.1.3, 1.1.1.70), encoded by QQR27115_1. KEGG R04891; MetaNetX MNXR109196.
- H2O + NAD + 5-Hydroxyindoleacetaldehyde <-> 2 H+ + NADH + 5-Hydroxyindoleacetate in the cytosol. 5-Hydroxyindoleacetaldehyde:NAD+ oxidoreductase (EC 1.2.1.3, 1.1.1.70), encoded by QQR27115_1. KEGG R04903; MetaNetX MNXR109205.
- H2O + NAD + N4-Acetylaminobutanal <-> 2 H+ + NADH + 4-Acetamidobutanoate in the cytosol. N4-Acetylaminobutanal:NAD+ oxidoreductase (EC 1.2.1.3, 1.1.1.70), encoded by QQR27115_1. KEGG R05050; MetaNetX MNXR101805.
- H2O + NAD + 2-Chloroethanal <-> 2 H+ + NADH + Chloroacetic acid in the cytosol. Chloroacetaldehyde:NAD+ oxidoreductase (EC 1.2.1.3, 1.1.1.70), encoded by QQR27115_1. KEGG R05286; MetaNetX MNXR109457.
- H2O + NAD + Perillaldehyde <-> 2 H+ + NADH + Perillic acid in the cytosol. Aldehyde:NAD+ oxidoreductase (EC 1.2.1.3, 1.1.1.70), encoded by QQR27115_1. KEGG R06366; MetaNetX MNXR110183.
- H2O + NAD + octanal <-> 2 H+ + NADH + octanoate in the cytosol. 1-octanal dehydrogenase (NAD+) (EC 1.2.1.3, 1.1.1.70), encoded by QQR27115_1. MetaNetX MNXR95760.
- H2O + NAD + 1-Octanal <-> 2 H+ + NADH + octanoate in the cytosol. fatty aldehyde dehydrogenase (EC 1.2.1.3, 1.1.1.70), encoded by QQR27115_1.
- 4 O2 + 2 3-Hydroxyanthranilate -> 2 H+ + 2 H2O2 + Cinnavalininate + 2 O2- in the cytosol. Hydorogen-peroxide:hydrogen-peroxide oxidoreductase (EC 1.11.1.6, 1.11.1.21), encoded by QQR25908_1.
- H2O + NADP + Acetaldehyde -> 2 H+ + NADPH + Acetate in the cytosol. aldehyde dehydrogenase, putative / antiquitin, putative (EC 1.2.1.3, 1.1.1.70), encoded by QQR27115_1.
- H2O + NAD + 3-Butyn-1-al <-> 2 H+ + NADH + 3-Butynoate in the cytosol. 3-Butyn-1-al:NAD+ oxidoreductase (EC 1.2.1.3, 1.1.1.70), encoded by QQR27115_1.
- H2O + NAD + 2-Oxopropanal -> 2 H+ + Pyruvate + NADH in the cytosol. ALDEHYDE DEHYDROGENASE (EC 1.2.1.3, 1.1.1.70), encoded by QQR27115_1.

Genes: QQR25908_1, QQR27115_1

Subsystem: ethanol degradation IV